Glutamate metabolism in Lactobacillus reuteri DSM 20016
Subsystem of AGORA2 Lactobacillus reuteri DSM 20016, a genome-scale metabolic model of Lactobacillus reuteri DSM 20016, version 2.01. It holds 4 reactions and 11 genes.
Reactions are grouped by the subsystem they have in other AGORA2 strains.

1. glutamate racemase (GLUR), EC 5.1.1.3
   D-Glutamate <-> L-glutamate  (cytoplasm)
   Genes: WP_003667643.1 or FC53_RS02980 or FC53_RS00780 or WP_003668300.1
   MetaNetX MNXR31606

2. ATP:L-glutamate 1-phosphotransferase (G1PT)
   ATP + L-glutamate + H+ <-> ADP + L-Glutamyl 1-phosphate  (cytoplasm)
   Genes: WP_003667083.1 or FC53_RS09210 or WP_003667472.1

3. Glutamine Synthetase (GLNS), EC 6.3.1.2
   ATP + L-glutamate + Ammonium -> ADP + L-glutamine + H+ + phosphate  (cytoplasm)
   Genes: FC53_RS00335
   Rhea 16172; KEGG R00253; MetaNetX MNXR100024

4. glutaminase (GLUN), EC 1.4.1.13, 1.4.7.1, 3.5.1.2, 3.5.1.38, 4.3.3.6, 6.3.4.2, 6.3.5.2, 6.3.5.4, 6.3.5.5
   L-glutamine + H2O -> L-glutamate + Ammonium  (cytoplasm)
   Genes: FC53_RS08060 or WP_003667242.1 or FC53_RS00590
   Rhea 15892; KEGG R00256; MetaNetX MNXR100030

Genes: WP_003667083.1, FC53_RS09210, WP_003667472.1, FC53_RS00335, FC53_RS08060, WP_003667242.1, FC53_RS00590, WP_003667643.1, FC53_RS02980, FC53_RS00780, WP_003668300.1